A KEGG organism pathway
Organism: Burkholderia sp. PAMC 28687 (Prokaryotes > Bacteria > Betaproteobacteria > Burkholderia) (part 7 of 9)
Projected from a reference pathway through KEGG orthologs, so not all of it need apply to this organism.

## Further reactions
- 3-Fumarylpyruvate <=> Fumarate + Pyruvate. 3-Fumarylpyruvate + H2O <=> Fumarate + Pyruvate (R01085, EC 3.7.1.20, 3.7.1.5). Catalysed by acylpyruvate hydrolase: AX768_30595, AX768_30625, AX768_31400; fumarylpyruvate hydrolase: AX768_00670, AX768_29195.
- L-Phenylalanine <=> 2-Phenylacetamide. L-Phenylalanine + Oxygen <=> 2-Phenylacetamide + CO2 (R00698, EC 1.11.1.21). Catalysed by catalase-peroxidase: AX768_20875.
- 4-Hydroxyphenylacetate <=> 3,4-Dihydroxyphenylacetate. 4-Hydroxyphenylacetate + Oxygen + NADH + H+ <=> 3,4-Dihydroxyphenylacetate + NAD+ + H2O (R02698, EC 1.14.14.9). Catalysed by 4-hydroxyphenylacetate 3-monooxygenase: AX768_21460.
- Mandelonitrile <=> Prunasin. Prunasin + H2O <=> Mandelonitrile + D-Glucose (R02558, EC 3.2.1.21). Catalysed by beta-glucosidase: AX768_22090; beta-glucosidase: AX768_25585.
- Prunasin <=> Amygdalin. Prunasin + D-Glucose <=> Amygdalin + H2O (R02985, EC 3.2.1.21). Catalysed by beta-glucosidase: AX768_22090; beta-glucosidase: AX768_25585.
- Quercetin <=> Isoquercitrin. Isoquercitrin + H2O <=> Quercetin + beta-D-Glucose (R13065, EC 3.2.1.21). Catalysed by beta-glucosidase: AX768_22090; beta-glucosidase: AX768_25585.
- Ferulate <=> Feruloyl-CoA. Ferulate + CoA + ATP <=> Feruloyl-CoA + Products of ATP breakdown (R05744, EC 6.2.1.34). Catalysed by trans-feruloyl-CoA synthase: AX768_20965.
- 4-Coumaryl alcohol <=> p-Hydroxyphenyl lignin (R04007, EC 1.11.1.21). Catalysed by catalase-peroxidase: AX768_20875.
- Coniferyl alcohol <=> Guaiacyl lignin (R02596, EC 1.11.1.21). Catalysed by catalase-peroxidase: AX768_20875.
- Sinapyl alcohol <=> Syringyl lignin (R03919, EC 1.11.1.21). Catalysed by catalase-peroxidase: AX768_20875.
- Itaconate <=> Itaconyl-CoA. ATP + Itaconate + CoA <=> ADP + Orthophosphate + Itaconyl-CoA (R02404, EC 6.2.1.5). Catalysed by succinyl-CoA synthetase alpha subunit: AX768_02355; succinyl-CoA synthetase beta subunit: sucC.
- Glycerone phosphate <=> Methylglyoxal. Glycerone phosphate <=> Methylglyoxal + Orthophosphate (R01016, EC 4.2.3.3). Catalysed by methylglyoxal synthase: AX768_04795.
- 2-Deoxy-5-keto-D-gluconic acid 6-phosphate <=> 2-Deoxy-5-keto-D-gluconic acid. 2-Deoxy-5-keto-D-gluconic acid + ATP <=> 2-Deoxy-5-keto-D-gluconic acid 6-phosphate + ADP (R05661, EC 2.7.1.92). Catalysed by 5-dehydro-2-deoxygluconokinase: AX768_10335.
- D-Ribulose 5-phosphate <=> D-Ribulose. ATP + D-Ribulose <=> ADP + D-Ribulose 5-phosphate (R01526, EC 2.7.1.47). Catalysed by D-ribulokinase: AX768_18975.
- D-Ribulose <=> Ribitol. Ribitol + NAD+ <=> D-Ribulose + NADH + H+ (R01895, EC 1.1.1.56). Catalysed by ribitol 2-dehydrogenase: AX768_18970.
- GTP <=> Guanosine 3'-diphosphate 5'-triphosphate. ATP + GTP <=> AMP + Guanosine 3'-diphosphate 5'-triphosphate (R00429, EC 2.7.6.5). Catalysed by GTP pyrophosphokinase: AX768_09375; GTP diphosphokinase / guanosine-3',5'-bis(diphosphate) 3'-diphosphatase: AX768_03785.
- Guanosine 3'-diphosphate 5'-triphosphate <=> Guanosine 3',5'-bis(diphosphate). Guanosine 3'-diphosphate 5'-triphosphate + H2O <=> Guanosine 3',5'-bis(diphosphate) + Orthophosphate (R03409, EC 3.6.1.11, 3.6.1.40). Catalysed by exopolyphosphatase / guanosine-5'-triphosphate,3'-diphosphate pyrophosphatase: AX768_10485.
- Guanosine 3',5'-bis(diphosphate) <=> GDP. Guanosine 3',5'-bis(diphosphate) + H2O <=> GDP + Diphosphate (R00336, EC 3.1.7.2). Catalysed by GTP diphosphokinase / guanosine-3',5'-bis(diphosphate) 3'-diphosphatase: AX768_03785.
- GDP <=> GTP. GTP + Pyruvate <=> GDP + Phosphoenolpyruvate (R00430, EC 2.7.1.40). Catalysed by pyruvate kinase: AX768_02435.
- Guanosine <=> Guanine. Guanosine + H2O <=> Guanine + D-Ribose (R01677, EC 3.2.2.1). Catalysed by purine nucleosidase: AX768_21595.
- Guanine <=> GMP. GMP + Diphosphate <=> Guanine + 5-Phospho-alpha-D-ribose 1-diphosphate (R01229, EC 2.4.2.8). Catalysed by hypoxanthine phosphoribosyltransferase: AX768_12955.
- Xanthosine <=> Xanthine. Xanthosine + H2O <=> Xanthine + D-Ribose (R02143, EC 3.2.2.1). Catalysed by purine nucleosidase: AX768_21595.
- Xanthine <=> Xanthosine 5'-phosphate. Xanthosine 5'-phosphate + Diphosphate <=> Xanthine + 5-Phospho-alpha-D-ribose 1-diphosphate (R02142, EC 2.4.2.8). Catalysed by hypoxanthine phosphoribosyltransferase: AX768_12955.
- Xanthosine 5'-phosphate <=> Xanthosine. Xanthosine 5'-phosphate + H2O <=> Xanthosine + Orthophosphate (R02719, EC 3.1.3.5). Catalysed by 5'-nucleotidase: AX768_00945; 5'/3'-nucleotidase: AX768_08165, AX768_08680.
- Xanthosine <=> Xanthine. Xanthosine + Orthophosphate <=> Xanthine + alpha-D-Ribose 1-phosphate (R02297, EC 2.4.2.1). Catalysed by purine/pyrimidine-nucleoside phosphorylase: AX768_17185.
- dGTP <=> dGMP. dGTP + H2O <=> dGMP + Diphosphate (R01855, EC 3.6.1.-). Catalysed by XTP/dITP diphosphohydrolase: AX768_03760.
- dGTP <=> Deoxyguanosine. dGTP + H2O <=> Deoxyguanosine + Triphosphate (R01856, EC 3.1.5.1). Catalysed by dGTPase: AX768_14015.
- Deoxyguanosine <=> dGMP. dGMP + H2O <=> Deoxyguanosine + Orthophosphate (R01968, EC 3.1.3.5). Catalysed by 5'-nucleotidase: AX768_00945; 5'/3'-nucleotidase: AX768_08165, AX768_08680.
- Dihydrofolate <=> Folate. Dihydrofolate + NAD+ <=> Folate + NADH + H+ (R02235, EC 1.5.1.3). Catalysed by dihydrofolate reductase: AX768_11065.
- Folate <=> Tetrahydrofolate. Tetrahydrofolate + 2 NAD+ <=> Folate + 2 NADH + 2 H+ (R00937, EC 1.5.1.3). Catalysed by dihydrofolate reductase: AX768_11065.
- Tetrahydrofolate <=> 10-Formyltetrahydrofolate. 10-Formyltetrahydrofolate + H2O <=> Formate + Tetrahydrofolate (R00944, EC 3.5.1.10). Catalysed by formyltetrahydrofolate deformylase: purU (AX768_00830), AX768_29565.
- Tetrahydrofolate <=> 10-Formyltetrahydrofolate. L-Methionyl-tRNA + 10-Formyltetrahydrofolate <=> Tetrahydrofolate + N-Formylmethionyl-tRNA (R03940, EC 2.1.2.9). Catalysed by methionyl-tRNA formyltransferase: AX768_06405, AX768_19385.
- Tetrahydrofolate <=> 5,10-Methenyltetrahydrofolate. 5'-Phosphoribosylglycinamide + 5,10-Methenyltetrahydrofolate + H2O <=> 5'-Phosphoribosyl-N-formylglycinamide + Tetrahydrofolate (R04326, EC 2.1.2.2). Catalysed by phosphoribosylglycinamide formyltransferase 1: AX768_02975.
- Folate <=> Tetrahydrofolate. Tetrahydrofolate + 2 NADP+ <=> Folate + 2 NADPH + 2 H+ (R00940, EC 1.5.1.3). Catalysed by dihydrofolate reductase: AX768_11065.
- Dihydrofolate <=> Folate. Dihydrofolate + NADP+ <=> Folate + NADPH + H+ (R02236, EC 1.5.1.3). Catalysed by dihydrofolate reductase: AX768_11065.
- L-Methionine <=> Methanethiol. O-Acetyl-L-homoserine + Methanethiol <=> L-Methionine + Acetate (R00651, EC 2.5.1.49). Catalysed by O-acetylhomoserine (thiol)-lyase: AX768_09435.
- Methanethiol <=> Hydrogen sulfide. Methanethiol + Oxygen + H2O <=> Hydrogen sulfide + Formaldehyde + Hydrogen peroxide (R01851, EC 1.8.3.4). Catalysed by methanethiol oxidase: AX768_16205.
- Thiosulfate <=> Sulfite. Thiosulfate + Cyanide ion <=> Sulfite + Thiocyanate (R01931, EC 2.8.1.1). Catalysed by thiosulfate/3-mercaptopyruvate sulfurtransferase: AX768_23225.
- P1,P4-Bis(5'-adenosyl)tetraphosphate <=> ADP. P1,P4-Bis(5'-adenosyl)tetraphosphate + H2O <=> 2 ADP (R00125, EC 3.6.1.41). Catalysed by bis(5'-nucleosyl)-tetraphosphatase (symmetrical): AX768_12155.
- AMP <=> Adenine. AMP + H2O <=> Adenine + D-Ribose 5-phosphate (R00182, EC 3.2.2.4). Catalysed by AMP nucleosidase: AX768_23200.
- AMP <=> Adenosine. ATP + Adenosine <=> ADP + AMP (R00185, EC 2.7.1.20). Catalysed by adenosine kinase: AX768_12900.
- Adenosine <=> Adenine. Adenosine + H2O <=> Adenine + D-Ribose (R01245, EC 3.2.2.1). Catalysed by purine nucleosidase: AX768_21595.
- Adenosine <=> Adenine. Adenosine + Orthophosphate <=> Adenine + alpha-D-Ribose 1-phosphate (R01561, EC 2.4.2.1). Catalysed by purine-nucleoside/S-methyl-5'-thioadenosine phosphorylase / adenosine deaminase: AX768_08015; purine/pyrimidine-nucleoside phosphorylase: AX768_17185.
- AMP <=> Adenine. AMP + Diphosphate <=> Adenine + 5-Phospho-alpha-D-ribose 1-diphosphate (R00190, EC 2.4.2.7). Catalysed by adenine phosphoribosyltransferase: AX768_00815.
- 3',5'-Cyclic AMP <=> AMP. 3',5'-Cyclic AMP + H2O <=> AMP (R00191, EC 3.1.4.53). Catalysed by 3',5'-cyclic-AMP phosphodiesterase: AX768_17135, AX768_25900, AX768_26435.
- dATP <=> dADP. dATP + Pyruvate <=> dADP + Phosphoenolpyruvate (R01138, EC 2.7.1.40). Catalysed by pyruvate kinase: AX768_02435.
- dADP <=> dAMP. ATP + dAMP <=> ADP + dADP (R01547, EC 2.7.4.3). Catalysed by adenylate kinase: AX768_12405.
- dAMP <=> Deoxyadenosine. dAMP + H2O <=> Deoxyadenosine + Orthophosphate (R02088, EC 3.1.3.5). Catalysed by 5'-nucleotidase: AX768_00945; 5'/3'-nucleotidase: AX768_08165, AX768_08680.
- Sulfite <=> Sulfate. Sulfite + Oxygen + H2O <=> Sulfate + Hydrogen peroxide (R00533, EC 1.8.3.1). Catalysed by sulfite oxidase: AX768_11855.
- Methanesulfonic acid <=> Sulfite. Methanesulfonic acid + Reduced FMN + Oxygen <=> FMN + Sulfite + H2O + Formaldehyde (R10206, EC 1.14.14.34, 1.14.14.5). Catalysed by FMN reductase: AX768_24560; alkanesulfonate monooxygenase: AX768_24525, AX768_24770, AX768_24790.
- L-Methionine <=> L-Methionine S-oxide. L-Methionine + Thioredoxin disulfide + H2O <=> L-Methionine S-oxide + Thioredoxin (R02025, EC 1.8.4.14). Catalysed by L-methionine (R)-S-oxide reductase: AX768_16035.
- Cob(I)yrinate a,c diamide <=> Adenosyl cobyrinate a,c diamide. Cob(I)yrinate a,c diamide + ATP <=> Adenosyl cobyrinate a,c diamide + Triphosphate (R05220, EC 2.5.1.17). Catalysed by cob(I)alamin adenosyltransferase: AX768_01470; cob(I)alamin adenosyltransferase: AX768_27035.
- 1-(5'-Phosphoribosyl)-5-amino-4-imidazolecarboxamide <=> 5-Amino-4-imidazolecarboxyamide. 1-(5'-Phosphoribosyl)-5-amino-4-imidazolecarboxamide + Diphosphate <=> 5-Amino-4-imidazolecarboxyamide + 5-Phospho-alpha-D-ribose 1-diphosphate (R04378, EC 2.4.2.7). Catalysed by adenine phosphoribosyltransferase: AX768_00815.
- Inosine <=> Hypoxanthine. Inosine + H2O <=> Hypoxanthine + D-Ribose (R01770, EC 3.2.2.1). Catalysed by purine nucleosidase: AX768_21595.
- Hypoxanthine <=> Adenine. Adenine + H2O <=> Hypoxanthine + Ammonia (R01244, EC 3.5.4.2). Catalysed by adenine deaminase: AX768_03915.
- IMP <=> Hypoxanthine. IMP + Diphosphate <=> Hypoxanthine + 5-Phospho-alpha-D-ribose 1-diphosphate (R01132, EC 2.4.2.8). Catalysed by hypoxanthine phosphoribosyltransferase: AX768_12955.
- Dimethylallyl diphosphate <=> tRNA containing 6-isopentenyladenosine. Dimethylallyl diphosphate + tRNA adenine <=> Diphosphate + tRNA containing 6-isopentenyladenosine (R01122, EC 2.5.1.75). Catalysed by tRNA dimethylallyltransferase: AX768_12755.
- 3-Methyl-2-oxobutanoic acid <=> L-Valine. L-Valine + Pyruvate <=> 3-Methyl-2-oxobutanoic acid + L-Alanine (R01215, EC 2.6.1.66). Catalysed by alanine-synthesizing transaminase: AX768_06440.
- alpha-D-Glucose <=> D-Fructose (R00878, EC 5.3.1.5). Catalysed by xylose isomerase: AX768_26415.
- D-Fructose 1-phosphate <=> Glycerone phosphate. D-Fructose 1-phosphate <=> Glycerone phosphate + D-Glyceraldehyde (R02568, EC 4.1.2.13). Catalysed by fructose-bisphosphate aldolase, class I: AX768_17520.
- D-Mannose <=> D-Mannose 6-phosphate. Protein N(pi)-phospho-L-histidine + D-Mannose <=> Protein histidine + D-Mannose 6-phosphate (R02630, EC 2.7.1.191). Catalysed by mannose PTS system EIIA component: AX768_00470.
- alpha-D-Glucose <=> beta-D-Glucose (R01602, EC 5.1.3.3). Catalysed by aldose 1-epimerase: AX768_10960, AX768_12775, AX768_14580, AX768_26425.
- beta-D-Glucose <=> beta-D-Glucose 6-phosphate. ATP + beta-D-Glucose <=> ADP + beta-D-Glucose 6-phosphate (R01600, EC 2.7.1.2). Catalysed by glucokinase: AX768_04120.
- beta-D-Glucose <=> beta-D-Glucose 6-phosphate. Polyphosphate + beta-D-Glucose <=> Polyphosphate + beta-D-Glucose 6-phosphate (R02187, EC 2.7.1.63). Catalysed by polyphosphate glucokinase: AX768_27315.
- CTP <=> CMP. CTP + H2O <=> CMP + Diphosphate (R00515, EC 3.6.1.-). Catalysed by nucleoside triphosphate pyrophosphatase: AX768_04750.
- CMP <=> Cytidine. CMP + H2O <=> Cytidine + Orthophosphate (R00511, EC 3.1.3.5). Catalysed by 5'-nucleotidase: AX768_00945; 5'/3'-nucleotidase: AX768_08165, AX768_08680.
- Cytidine <=> Uridine. Cytidine + H2O <=> Uridine + Ammonia (R01878, EC 3.5.4.5). Catalysed by cytidine deaminase: AX768_24015.
- Uracil <=> Cytosine. Cytosine + H2O <=> Uracil + Ammonia (R00974, EC 3.5.4.1). Catalysed by cytosine/creatinine deaminase: AX768_05065.
- Cytidine <=> Cytosine. Cytidine + Orthophosphate <=> Cytosine + alpha-D-Ribose 1-phosphate (R02296, EC 2.4.2.2). Catalysed by purine/pyrimidine-nucleoside phosphorylase: AX768_17185.
- CDP <=> CMP. ATP + CMP <=> ADP + CDP (R00512, EC 2.7.4.25). Catalysed by CMP/dCMP kinase: AX768_11230.
- dCTP <=> dUTP. dCTP + H2O <=> dUTP + Ammonia (R02325, EC 3.5.4.13). Catalysed by dCTP deaminase: dcd (AX768_03415).
- dUDP <=> dUMP. ATP + dUMP <=> ADP + dUDP (R02098, EC 2.7.4.9). Catalysed by dTMP kinase: tmk.
- L-Pipecolate <=> Delta1-Piperideine-2-carboxylate. L-Pipecolate + NAD+ <=> Delta1-Piperideine-2-carboxylate + NADH + H+ (R02201, EC 1.5.1.1). Catalysed by 1-piperideine-2-carboxylate/1-pyrroline-2-carboxylate reductase [NAD(P)H]: AX768_21115.
- D-Serine <=> Pyruvate. D-Serine <=> Pyruvate + Ammonia (R00221, EC 4.3.1.18). Catalysed by D-serine dehydratase: AX768_00920.
- L-Serine <=> Dehydroalanine. L-Serine <=> Dehydroalanine + H2O (R00590, EC 4.3.1.17). Catalysed by L-serine dehydratase: AX768_29410.
- L-Serine <=> 5,10-Methylenetetrahydromethanopterin. L-Serine + 5,6,7,8-Tetrahydromethanopterin <=> 5,10-Methylenetetrahydromethanopterin + Glycine + H2O (R09099, EC 2.1.2.1). Catalysed by glycine hydroxymethyltransferase: glyA.
- D-Glycerate <=> 2-Hydroxy-3-oxopropanoate. D-Glycerate + NAD+ <=> 2-Hydroxy-3-oxopropanoate + NADH + H+ (R01745, EC 1.1.1.60). Catalysed by 2-hydroxy-3-oxopropionate reductase: AX768_06315, AX768_06870, AX768_25645.
- D-Glycerate <=> 2-Hydroxy-3-oxopropanoate. D-Glycerate + NADP+ <=> 2-Hydroxy-3-oxopropanoate + NADPH + H+ (R01747, EC 1.1.1.60). Catalysed by 2-hydroxy-3-oxopropionate reductase: AX768_06315, AX768_06870, AX768_25645.
- N-Acetyl-D-glucosamine <=> N-Acetyl-alpha-D-glucosamine 1-phosphate. N-Acetyl-D-glucosamine + ATP <=> N-Acetyl-alpha-D-glucosamine 1-phosphate + ADP (R08968, EC 2.7.1.162, 2.7.1.-). Catalysed by N-acetylmuramate 1-kinase: AX768_01785.
- Chitobiose <=> N-Acetyl-D-glucosamine. Chitobiose + H2O <=> 2 N-Acetyl-D-glucosamine (R00022, EC 3.2.1.52). Catalysed by beta-N-acetylhexosaminidase: AX768_10715; hexosaminidase: AX768_02635.
- Protoporphyrin <=> Magnesium protoporphyrin. ATP + Protoporphyrin + Magnesium cation + H2O <=> ADP + Orthophosphate + Magnesium protoporphyrin + 2 H+ (R03877, EC 6.6.1.1). Catalysed by magnesium chelatase subunit I: AX768_27015.
- Heme <=> Heme O. Heme + H2O + trans,trans-Farnesyl diphosphate <=> Heme O + Diphosphate (R07411, EC 2.5.1.141). Catalysed by heme o synthase: AX768_00590.
- Heme O <=> Heme A. Heme O + H2O + 2 Acceptor <=> Heme A + 2 Reduced acceptor (R07412, EC 1.17.99.9). Catalysed by heme a synthase: AX768_00585.
- L-Proline <=> 1-Pyrroline-2-carboxylate. L-Proline + NAD+ <=> 1-Pyrroline-2-carboxylate + NADH + H+ (R01246, EC 1.5.1.1). Catalysed by 1-piperideine-2-carboxylate/1-pyrroline-2-carboxylate reductase [NAD(P)H]: AX768_21115.
- L-Proline <=> 1-Pyrroline-2-carboxylate. L-Proline + NADP+ <=> 1-Pyrroline-2-carboxylate + NADPH + H+ (R01249, EC 1.5.1.1). Catalysed by 1-piperideine-2-carboxylate/1-pyrroline-2-carboxylate reductase [NAD(P)H]: AX768_21115.
- Hydroxyproline <=> L-1-Pyrroline-3-hydroxy-5-carboxylate. Hydroxyproline + NAD+ <=> L-1-Pyrroline-3-hydroxy-5-carboxylate + NADH + H+ (R03291, EC 1.5.1.2). Catalysed by pyrroline-5-carboxylate reductase: AX768_01440.
- Hydroxyproline <=> L-1-Pyrroline-3-hydroxy-5-carboxylate. Hydroxyproline + NADP+ <=> L-1-Pyrroline-3-hydroxy-5-carboxylate + NADPH + H+ (R03293, EC 1.5.1.2). Catalysed by pyrroline-5-carboxylate reductase: AX768_01440.
- L-Proline <=> D-Proline (R01255, EC 5.1.1.4). Catalysed by proline racemase: AX768_21120.
- alpha-D-Ribose 1-phosphate <=> D-Ribose 5-phosphate (R01057, EC 5.4.2.2). Catalysed by phosphomannomutase / phosphoglucomutase: AX768_11540.
- UMP <=> UTP. UTP + H2O <=> UMP + Diphosphate (R00662, EC 3.6.1.-). Catalysed by nucleoside triphosphate pyrophosphatase: AX768_04750; UTP pyrophosphatase: AX768_13015.
- UMP <=> Uridine. UMP + H2O <=> Uridine + Orthophosphate (R00963, EC 3.1.3.5). Catalysed by 5'-nucleotidase: AX768_00945; 5'/3'-nucleotidase: AX768_08165, AX768_08680.
- UMP <=> Uracil. UMP + Diphosphate <=> Uracil + 5-Phospho-alpha-D-ribose 1-diphosphate (R00966, EC 2.4.2.9). Catalysed by uracil phosphoribosyltransferase: AX768_04785; pyrimidine operon attenuation protein / uracil phosphoribosyltransferase: AX768_12195.
- Thiamin diphosphate <=> Thiamin monophosphate. Thiamin diphosphate + H2O <=> Thiamin monophosphate + Orthophosphate (R00615, EC 3.6.1.-). Catalysed by ribosome biogenesis GTPase / thiamine phosphate phosphatase: AX768_11095.
- Thiamin diphosphate <=> Thiamin triphosphate. Thiamin diphosphate + ADP <=> Thiamin triphosphate + AMP (R11319, EC 2.7.4.3). Catalysed by adenylate kinase: AX768_12405.
- 1-Phosphatidyl-D-myo-inositol <=> Inositol 1-phosphate. 1-Phosphatidyl-D-myo-inositol + H2O <=> Inositol 1-phosphate + 1,2-Diacyl-sn-glycerol (R03332, EC 3.1.4.3). Catalysed by phospholipase C: AX768_17105, AX768_22175, AX768_25015.
- Inositol 1-phosphate <=> myo-Inositol. Inositol 1-phosphate + H2O <=> myo-Inositol + Orthophosphate (R01185, EC 3.1.3.25). Catalysed by myo-inositol-1(or 4)-monophosphatase: AX768_05355.
- myo-Inositol <=> 2,4,6/3,5-Pentahydroxycyclohexanone. myo-Inositol + NAD+ <=> 2,4,6/3,5-Pentahydroxycyclohexanone + NADH + H+ (R01183, EC 1.1.1.18). Catalysed by myo-inositol 2-dehydrogenase / D-chiro-inositol 1-dehydrogenase: AX768_10305, AX768_10310.
- 2,4,6/3,5-Pentahydroxycyclohexanone <=> 3D-3,5/4-Trihydroxycyclohexane-1,2-dione. 2,4,6/3,5-Pentahydroxycyclohexanone <=> 3D-3,5/4-Trihydroxycyclohexane-1,2-dione + H2O (R02782, EC 4.2.1.44). Catalysed by inosose dehydratase: AX768_10345.
- 3D-3,5/4-Trihydroxycyclohexane-1,2-dione <=> 5-Deoxy-D-glucuronate. 3D-3,5/4-Trihydroxycyclohexane-1,2-dione + H2O <=> 5-Deoxy-D-glucuronate (R08603, EC 3.7.1.22). Catalysed by 3D-(3,5/4)-trihydroxycyclohexane-1,2-dione acylhydrolase (decyclizing): AX768_10340.
- 5-Deoxy-D-glucuronate <=> 2-Deoxy-5-keto-D-gluconic acid (R08503, EC 5.3.1.30). Catalysed by 5-deoxy-glucuronate isomerase: AX768_10350.
- Menaquinone <=> Menaquinol. Menaquinone + H+ + NADH <=> Menaquinol + NAD+ (R02964, EC 1.6.5.2). Catalysed by NAD(P)H dehydrogenase (quinone): AX768_18250; NAD(P)H dehydrogenase (quinone): AX768_09455, AX768_14495, AX768_30040; NAD(P)H dehydrogenase (quinone): AX768_16730.
- 4-Hydroxybenzoate <=> 3,4-Dihydroxybenzoate. 4-Hydroxybenzoate + Oxygen + NADPH + H+ <=> 3,4-Dihydroxybenzoate + NADP+ + H2O (R01298, EC 1.14.13.2). Catalysed by p-hydroxybenzoate 3-monooxygenase: AX768_24140.
- 2-Polyprenyl-6-methoxyphenol <=> 2-Polyprenyl-6-methoxy-1,4-benzoquinone. 2-Polyprenyl-6-methoxyphenol + Oxygen <=> 2-Polyprenyl-6-methoxy-1,4-benzoquinone + H2O (R08773, EC 1.14.13.-). Catalysed by 2-octaprenyl-6-methoxyphenol hydroxylase: AX768_01210.
- 2-Polyprenyl-6-methoxy-1,4-benzoquinone <=> 2-Polyprenyl-3-methyl-6-methoxy-1,4-benzoquinone. 2-Polyprenyl-6-methoxy-1,4-benzoquinone + S-Adenosyl-L-methionine <=> 2-Polyprenyl-3-methyl-6-methoxy-1,4-benzoquinone + S-Adenosyl-L-homocysteine (R08774). Catalysed by demethylmenaquinone methyltransferase / 2-methoxy-6-polyprenyl-1,4-benzoquinol methylase: AX768_00975.
- 2-Polyprenyl-3-methyl-6-methoxy-1,4-benzoquinone <=> 2-Polyprenyl-3-methyl-5-hydroxy-6-methoxy-1,4-benzoquinone. 2-Polyprenyl-3-methyl-6-methoxy-1,4-benzoquinone + Reduced acceptor + Oxygen <=> 2-Polyprenyl-3-methyl-5-hydroxy-6-methoxy-1,4-benzoquinone + Acceptor + H2O (R08775, EC 1.14.13.-). Catalysed by 3-demethoxyubiquinol 3-hydroxylase: AX768_13245.
- Links Ubiquinol and Ubiquinone. 2 Ubiquinol + Oxygen + 4 H+ <=> 2 Ubiquinone + 2 H2O + 4 H+ (R11325, EC 7.1.1.7). Catalysed by cytochrome bd ubiquinol oxidase subunit I: AX768_10205, AX768_26915; cytochrome bd ubiquinol oxidase subunit II: AX768_10210, AX768_26920.
- Links Ubiquinol and Ubiquinone. 2 Ubiquinol + Oxygen + 8 H+ <=> 2 Ubiquinone + 2 H2O + 8 H+ (R11335, EC 7.1.1.3). Catalysed by cytochrome o ubiquinol oxidase subunit II: AX768_00625, AX768_25060, AX768_29675; cytochrome o ubiquinol oxidase subunit I: AX768_00630, AX768_25055.
- meso-2,6-Diaminoheptanedioate <=> UDP-N-acetylmuramoyl-L-alanyl-gamma-D-glutamyl-meso-2,6-diaminopimelate. ATP + UDP-N-acetylmuramoyl-L-alanyl-D-glutamate + meso-2,6-Diaminoheptanedioate <=> ADP + Orthophosphate + UDP-N-acetylmuramoyl-L-alanyl-gamma-D-glutamyl-meso-2,6-diaminopimelate (R02788, EC 6.3.2.13). Catalysed by UDP-N-acetylmuramoyl-L-alanyl-D-glutamate--2,6-diaminopimelate ligase: AX768_13220.
- UDP-N-acetylmuramoyl-L-alanyl-gamma-D-glutamyl-meso-2,6-diaminopimelate <=> UDP-N-acetylmuramoyl-L-alanyl-D-glutamyl-6-carboxy-L-lysyl-D-alanyl-D-alanine. ATP + UDP-N-acetylmuramoyl-L-alanyl-gamma-D-glutamyl-meso-2,6-diaminopimelate + D-Alanyl-D-alanine <=> ADP + Orthophosphate + UDP-N-acetylmuramoyl-L-alanyl-D-glutamyl-6-carboxy-L-lysyl-D-alanyl-D-alanine (R04617, EC 6.3.2.10). Catalysed by UDP-N-acetylmuramoyl-tripeptide--D-alanyl-D-alanine ligase: AX768_13215.
- UDP-N-acetylmuramoyl-L-alanyl-D-glutamyl-6-carboxy-L-lysyl-D-alanyl-D-alanine <=> Undecaprenyl-diphospho-N-acetylmuramoyl-L-alanyl-D-glutamyl-meso-2,6-diaminopimeloyl-D-alanyl-D-alanine. UDP-N-acetylmuramoyl-L-alanyl-D-glutamyl-6-carboxy-L-lysyl-D-alanyl-D-alanine + di-trans,poly-cis-Undecaprenyl phosphate <=> UMP + Undecaprenyl-diphospho-N-acetylmuramoyl-L-alanyl-D-glutamyl-meso-2,6-diaminopimeloyl-D-alanyl-D-alanine (R05630, EC 2.7.8.13). Catalysed by phospho-N-acetylmuramoyl-pentapeptide-transferase: AX768_13210.
- Undecaprenyl-diphospho-N-acetylmuramoyl-L-alanyl-D-glutamyl-meso-2,6-diaminopimeloyl-D-alanyl-D-alanine <=> Undecaprenyl-diphospho-N-acetylmuramoyl-(N-acetylglucosamine)-L-alanyl-D-glutamyl-meso-2,6-diaminopimeloyl-D-alanyl-D-alanine. Undecaprenyl-diphospho-N-acetylmuramoyl-L-alanyl-D-glutamyl-meso-2,6-diaminopimeloyl-D-alanyl-D-alanine + UDP-N-acetyl-alpha-D-glucosamine <=> Undecaprenyl-diphospho-N-acetylmuramoyl-(N-acetylglucosamine)-L-alanyl-D-glutamyl-meso-2,6-diaminopimeloyl-D-alanyl-D-alanine + UDP (R05032, EC 2.4.1.227). Catalysed by UDP-N-acetylglucosamine--N-acetylmuramyl-(pentapeptide) pyrophosphoryl-undecaprenol N-acetylglucosamine transferase: AX768_13195.
- UDP-glucose <=> alpha,alpha'-Trehalose 6-phosphate. UDP-glucose + alpha-D-Glucose 6-phosphate <=> UDP + alpha,alpha'-Trehalose 6-phosphate (R02737, EC 2.4.1.15). Catalysed by trehalose 6-phosphate synthase: AX768_04250, AX768_07105, AX768_10650.
- alpha,alpha'-Trehalose 6-phosphate <=> alpha,alpha-Trehalose. alpha,alpha'-Trehalose 6-phosphate + H2O <=> alpha,alpha-Trehalose + Orthophosphate (R02778, EC 3.1.3.12). Catalysed by trehalose 6-phosphate phosphatase: AX768_10655.
- UDP-glucose <=> Cellulose. UDP-glucose + Cellulose <=> UDP + Cellulose (R02889, EC 2.4.1.12). Catalysed by cellulose synthase (UDP-forming): AX768_25470.
- Cellobiose <=> D-Glucose. Cellobiose + H2O <=> 2 D-Glucose (R00306, EC 3.2.1.21). Catalysed by beta-glucosidase: AX768_22090; beta-glucosidase: AX768_25585.
- Cellodextrin <=> Cellobiose. Cellodextrin + (n-2) H2O <=> (n-2) D-Glucose + Cellobiose (R02887, EC 3.2.1.21). Catalysed by beta-glucosidase: AX768_22090; beta-glucosidase: AX768_25585.
- beta-D-Glucoside <=> D-Glucose. beta-D-Glucoside + H2O <=> D-Glucose + ROH (R03527, EC 3.2.1.21). Catalysed by beta-glucosidase: AX768_22090; beta-glucosidase: AX768_25585.
- D-Glucuronolactone <=> D-Glucarate. D-Glucuronolactone + NAD+ + 2 H2O <=> D-Glucarate + NADH + H+ (R02957, EC 1.2.1.3). Catalysed by aldehyde dehydrogenase (NAD+): AX768_11420, AX768_16900, AX768_20750, AX768_20835, AX768_27445.
- D-Glucarate <=> 5-Dehydro-4-deoxy-D-glucarate. D-Glucarate <=> 5-Dehydro-4-deoxy-D-glucarate + H2O (R02752, EC 4.2.1.40). Catalysed by glucarate dehydratase: gudD (AX768_28435).
- 5-Dehydro-4-deoxy-D-glucarate <=> 2,5-Dioxopentanoate. 5-Dehydro-4-deoxy-D-glucarate <=> 2,5-Dioxopentanoate + H2O + CO2 (R02279, EC 4.2.1.41). Catalysed by 5-dehydro-4-deoxyglucarate dehydratase: AX768_10930.
- 5-Dehydro-4-deoxy-D-glucarate <=> 2-Hydroxy-3-oxopropanoate. 5-Dehydro-4-deoxy-D-glucarate <=> Pyruvate + 2-Hydroxy-3-oxopropanoate (R02754, EC 4.1.2.20). Catalysed by 2-dehydro-3-deoxyglucarate aldolase: AX768_25650.
- D-Glucarate <=> 2-Dehydro-3-deoxy-D-glucarate. D-Glucarate <=> 2-Dehydro-3-deoxy-D-glucarate + H2O (R08056, EC 4.2.1.40). Catalysed by glucarate dehydratase: gudD.
- 2-Dehydro-3-deoxy-L-arabinonate <=> 2,5-Dioxopentanoate. 2-Dehydro-3-deoxy-L-arabinonate <=> 2,5-Dioxopentanoate + H2O (R02278, EC 4.2.1.43). Catalysed by 2-keto-3-deoxy-L-arabinonate dehydratase: AX768_05665, AX768_24750.
- L-Arabinose <=> L-Arabinono-1,4-lactone. L-Arabinose + NAD+ <=> L-Arabinono-1,4-lactone + NADH + H+ (R01757, EC 1.1.1.376). Catalysed by L-arabinose 1-dehydrogenase: AX768_18490.
- L-Arabinono-1,4-lactone <=> L-Arabinonate. L-Arabinono-1,4-lactone + H2O <=> L-Arabinonate (R02526, EC 3.1.1.15). Catalysed by L-arabinonolactonase: AX768_12780.
- L-Arabinonate <=> 2-Dehydro-3-deoxy-L-arabinonate. L-Arabinonate <=> 2-Dehydro-3-deoxy-L-arabinonate + H2O (R02522, EC 4.2.1.25). Catalysed by L-arabonate dehydrase: AX768_05660, AX768_18485.
- L-Arabinose <=> L-Arabinono-1,4-lactone. L-Arabinose + NADP+ <=> L-Arabinono-1,4-lactone + NADPH + H+ (R10787, EC 1.1.1.376). Catalysed by L-arabinose 1-dehydrogenase: AX768_18490.
- O-Succinyl-L-homoserine <=> L-Homocysteine. O-Succinyl-L-homoserine + Hydrogen sulfide <=> L-Homocysteine + Succinate (R01288, EC 2.5.1.-). Catalysed by O-succinylhomoserine sulfhydrylase: AX768_23010.
- Toluate <=> cis-1,2-Dihydroxy-4-methylcyclohexa-3,5-diene-1-carboxylate. Toluate + Oxygen + NADPH + H+ <=> cis-1,2-Dihydroxy-4-methylcyclohexa-3,5-diene-1-carboxylate + NADP+ (R05291, EC 1.14.12.-). Catalysed by benzoate/toluate 1,2-dioxygenase subunit alpha: AX768_26140; benzoate/toluate 1,2-dioxygenase subunit beta: AX768_26135; benzoate/toluate 1,2-dioxygenase reductase component: AX768_26130.
- cis-1,2-Dihydroxy-4-methylcyclohexa-3,5-diene-1-carboxylate <=> 4-Methylcatechol. cis-1,2-Dihydroxy-4-methylcyclohexa-3,5-diene-1-carboxylate + NADP+ <=> 4-Methylcatechol + CO2 + NADPH + H+ (R05293, EC 1.3.1.67). Catalysed by dihydroxycyclohexadiene carboxylate dehydrogenase: benD.
- Indole-3-acetaldehyde <=> Indole-3-acetate. Indole-3-acetaldehyde + NAD+ + H2O <=> Indole-3-acetate + NADH + H+ (R02678, EC 1.2.1.3). Catalysed by aldehyde dehydrogenase (NAD+): AX768_11420, AX768_16900, AX768_20750, AX768_20835, AX768_27445.
- (Indol-3-yl)acetamide <=> Indole-3-acetate. (Indol-3-yl)acetamide + H2O <=> Indole-3-acetate + Ammonia (R03096, EC 3.5.1.4). Catalysed by amidase: AX768_22475, AX768_26270.
- (Indol-3-yl)acetamide <=> 3-Indoleacetonitrile. (Indol-3-yl)acetamide <=> 3-Indoleacetonitrile + H2O (R04020, EC 4.2.1.84). Catalysed by nitrile hydratase subunit alpha: AX768_28250; nitrile hydratase subunit beta: AX768_28245.
- 3-Indoleacetonitrile <=> Indole-3-acetate. 3-Indoleacetonitrile + 2 H2O <=> Indole-3-acetate + Ammonia (R03093, EC 3.5.5.1). Catalysed by nitrilase: AX768_06670, AX768_24430.
- Phenylacetyl-CoA <=> Phenylacetic acid. Phenylacetyl-CoA + H2O <=> Phenylacetic acid + CoA (R09840, EC 3.1.2.-). Catalysed by acyl-CoA thioesterase: AX768_13310.
- 3-Oxoadipyl-CoA <=> 3-Oxoadipate. Succinyl-CoA + 3-Oxoadipate <=> Succinate + 3-Oxoadipyl-CoA (R02990, EC 2.8.3.6). Catalysed by 3-oxoadipate CoA-transferase, alpha subunit: AX768_08950; 3-oxoadipate CoA-transferase, beta subunit: AX768_08945.
- L-Formylkynurenine <=> Formylanthranilate. L-Formylkynurenine + H2O <=> Formylanthranilate + L-Alanine (R03936, EC 3.7.1.3). Catalysed by kynureninase: AX768_25350.
- Formylanthranilate <=> Anthranilate. Formylanthranilate + H2O <=> Formate + Anthranilate (R00988, EC 3.5.1.9). Catalysed by arylformamidase: AX768_28630.
- Anthranilate <=> L-Kynurenine. L-Kynurenine + H2O <=> Anthranilate + L-Alanine (R00987, EC 3.7.1.3). Catalysed by kynureninase: AX768_25350.
- 3-Hydroxyanthranilate <=> Cinnavalininate. 2 3-Hydroxyanthranilate + 4 Oxygen <=> Cinnavalininate + 2 Superoxide + 2 Hydrogen peroxide + 2 H+ (R02670, EC 1.11.1.21, 1.11.1.6). Catalysed by catalase: AX768_01425, AX768_17310, AX768_18425, katE (AX768_28010), AX768_29965; catalase-peroxidase: AX768_20875.
- Nicotinate D-ribonucleotide <=> Nicotinate. Nicotinate D-ribonucleotide + Diphosphate + ADP + Orthophosphate <=> Nicotinate + 5-Phospho-alpha-D-ribose 1-diphosphate + ATP + H2O + H+ (R01724, EC 6.3.4.21). Catalysed by nicotinate phosphoribosyltransferase: AX768_10900.
- Nicotinate <=> Nicotinamide. Nicotinamide + H2O <=> Nicotinate + Ammonia (R01268, EC 3.5.1.19). Catalysed by nicotinamidase/pyrazinamidase: AX768_06955.
- Nicotinate D-ribonucleotide <=> Deamino-NAD+. Deamino-NAD+ + H2O <=> AMP + Nicotinate D-ribonucleotide (R03004, EC 3.6.1.22). Catalysed by NAD+ diphosphatase: AX768_17590.
- Nicotinate D-ribonucleotide <=> Nicotinate D-ribonucleoside. Nicotinate D-ribonucleotide + H2O <=> Nicotinate D-ribonucleoside + Orthophosphate (R03346, EC 3.1.3.5). Catalysed by 5'-nucleotidase: AX768_00945; 5'/3'-nucleotidase: AX768_08165, AX768_08680.
- NAD+ <=> NADP+. ATP + NAD+ <=> ADP + NADP+ (R00104, EC 2.7.1.23). Catalysed by NAD+ kinase: ppnK (AX768_01510).
- NAD+ <=> NADP+. NADPH + NAD+ + H+ <=> NADP+ + NADH + H+ (R13176, EC 7.1.1.1). Catalysed by proton-translocating NAD(P)+ transhydrogenase subunit alpha: AX768_01290, AX768_01295, pntA (AX768_16625), AX768_20290, AX768_20295; proton-translocating NAD(P)+ transhydrogenase subunit beta: AX768_01285, pntB (AX768_16620), AX768_20300.
- dGDP <=> dGTP. dGTP + Pyruvate <=> dGDP + Phosphoenolpyruvate (R01858, EC 2.7.1.40). Catalysed by pyruvate kinase: AX768_02435.
- dGDP <=> dGMP. ATP + dGMP <=> ADP + dGDP (R02090, EC 2.7.4.8). Catalysed by guanylate kinase: AX768_03775.

Name of this pathway: Metabolic pathways - Burkholderia sp. PAMC 28687
KEGG pathway bui01100
